# De Novo Triacylglycerol Biosynthesis TG(i-20:0/21:0/a-15:0) (SMP0040141, PW041045)

Organism: Homo sapiens
Category: Metabolic

## Description
A triglyceride (TG, triacylglycerol, TAG, or triacylglyceride) is an ester derived from glycerol and three fatty acids. Triglycerides are the main constituents of body fat in humans and other animals, as well as vegetable fat. They are also present in the blood to enable the bidirectional transference of adipose fat and blood glucose from the liver, and are a major component of human skin oils. (Wikipedia) De novo biosynthesis of triglycerides is also known as the phosphatidic acid pathway, and it is mainly associated with the liver and adipose tissue. All membrane-localized enzymes are coloured dark green in the image. First, dihydroxyacetone phosphate (or glycerone phosphate) from glycolysis is used by the cytosolic enzyme glycerol-3-phosphate dehydrogenase [NAD(+)] to synthesize sn-glycerol 3-phosphate. Second, the mitochondrial outer membrane enzyme glycerol-3-phosphate acyltransferase esterifies an acyl-group to the sn-1 position of sn-glycerol 3-phosphate to form 1-acyl-sn-glycerol 3-phosphate (lysophosphatidic acid or LPA). The next three steps are localized to the endoplasmic reticulum membrane. The enzyme 1-acyl-sn-glycerol-3-phosphate acyltransferase converts LPA into phosphatidic acid (1,2-diacyl-sn-glycerol 3-phosphate) by esterifying an acyl-group to the sn-2 position of the glycerol backbone. Next, magnesium-dependent phosphatidate phosphatase catalyzes the conversion of phosphatidic acid into diacylglycerol. Last, the enzyme diacylglycerol O-acyltransferase synthesizes triacylglycerol from diacylglycerol and a fatty acyl-CoA.

## Steps
1. NADH + Dihydroxyacetone phosphate + Hydrogen Ion => NAD + Glycerol 3-phosphate; catalyst: Glycerol-3-phosphate dehydrogenase [NAD(+)], cytoplasmic (GPD1)
2. Isoeicosanoyl-CoA + Glycerol 3-phosphate => Coenzyme A + LPA(i-20:0/0:0); catalyst: Glycerol-3-phosphate acyltransferase 1, mitochondrial (GPAM)
3. LPA(i-20:0/0:0) + Heneicosanoyl-CoA => Coenzyme A + PA(i-20:0/21:0); catalyst: 1-acyl-sn-glycerol-3-phosphate acyltransferase alpha (AGPAT1)
4. Water + PA(i-20:0/21:0) => Phosphate + DG(i-20:0/21:0/0:0); catalyst: Phosphatidate phosphatase LPIN1 (LPIN1)
5. Anteisopentadecanoyl-CoA + DG(i-20:0/21:0/0:0) => Coenzyme A + TG(i-20:0/21:0/a-15:0); catalyst: Diacylglycerol O-acyltransferase 1 (DGAT1)

## Linked pathways
Glycolysis via Dihydroxyacetone phosphate

## Proteins
Glycerol-3-phosphate acyltransferase 1, mitochondrial (GPAM, Q9HCL2); Glycerol-3-phosphate dehydrogenase [NAD(+)], cytoplasmic (GPD1, P21695); 1-acyl-sn-glycerol-3-phosphate acyltransferase alpha (AGPAT1, Q99943); Diacylglycerol O-acyltransferase 1 (DGAT1, O75907); Phosphatidate phosphatase LPIN1 (LPIN1, Q14693)

## Metabolites
Anteisopentadecanoyl-CoA; Coenzyme A; DG(i-20:0/21:0/0:0); Dihydroxyacetone phosphate; Glycerol 3-phosphate; Heneicosanoyl-CoA; Hydrogen Ion; Isoeicosanoyl-CoA; LPA(i-20:0/0:0); NAD; NADH; PA(i-20:0/21:0); Phosphate; TG(i-20:0/21:0/a-15:0); Water

## References
PMID 18238778, PMID 21873652, PMID 16214399, PMID 8944226, PMID 24549054, PMID 7772607, PMID 14702039, PMID 17974005